Yersinia pestis Pestoides F (ModelSEED/ProjectNotebooks): Folate biosynthesis
Organism: Yersinia pestis Pestoides F
13 reactions and 10 genes.
The model file names no subsystems; reactions are grouped by the subsystem or pathway that their identifiers have in BiGG, VMH, KEGG or MetaCyc, so a group may be only a fragment of its pathway.

1. GTP 7,8-8,9-dihydrolase, EC 3.5.4.16
   H2O + GTP → Formamidopyrimidine nucleoside triphosphate  (cytosol)
   Genes: peg_1547

2. Formamidopyrimidine nucleoside triphosphate 7,8-8,9-dihydrolase, EC 3.5.4.16
   H2O + Formamidopyrimidine nucleoside triphosphate ⇌ Formate + H+ + 2,5-Diaminopyrimidine nucleoside triphosphate  (cytosol)
   Genes: peg_1547

3. GTP 7,8-8,9-dihydrolase, EC 3.5.4.16
   2,5-Diaminopyrimidine nucleoside triphosphate ⇌ 2,5-Diamino-6-(5'-triphosphoryl-3',4'-trihydroxy-2'-oxopentyl)- amino-4-oxopyrimidine  (cytosol)
   Genes: peg_1547

4. 2-Amino-4-hydroxy-6-(erythro-1,2,3-trihydroxypropyl), EC 3.5.4.16
   2,5-Diamino-6-(5'-triphosphoryl-3',4'-trihydroxy-2'-oxopentyl)- amino-4-oxopyrimidine → 7,8-Dihydroneopterin 3'-triphosphate + H2O  (cytosol)
   Genes: peg_1547

5. 2-Amino-4-hydroxy-6-(erythro-1,2,3-trihydroxypropyl), EC 3.1.3.1
   7,8-Dihydroneopterin 3'-triphosphate + 3 H2O → 3 Phosphate + Dihydroneopterin + 3 H+  (cytosol)
   Genes: peg_981

6. 2-Amino-4-hydroxy-6-(D-erythro-1,2,3-trihydroxypropyl)-7,8-, EC 4.1.2.25
   Dihydroneopterin ⇌ 6-hydroxymethyl dihydropterin + Glycolaldehyde  (cytosol)
   Genes: peg_602

7. ATP:2-amino-4-hydroxy-6-hydroxymethyl-7,8-dihydropteridine, EC 2.7.6.3
   6-hydroxymethyl dihydropterin + ATP ⇌ AMP + 2-Amino-4-hydroxy-6-hydroxymethyl-7-8-dihydropteridinediphosphate  (cytosol)
   Genes: peg_2924

8. 2-Amino-4-hydroxy-6-hydroxymethyl-7,8-dihydropteridine-, EC 2.5.1.15
   ABEE + 2-Amino-4-hydroxy-6-hydroxymethyl-7-8-dihydropteridinediphosphate → PPi + Dihydropteroate  (cytosol)
   Genes: peg_3482

9. 7,8-dihydropteroate:L-glutamate ligase (ADP-forming), EC 6.3.2.12, 6.3.2.17
   L-Glutamate + Dihydropteroate + ATP → Phosphate + H+ + ADP + Dihydrofolate  (cytosol)
   Genes: peg_2027

10. 2-Amino-4-hydroxy-6-hydroxymethyl-7,8-dihydropteridine:4-, EC 2.5.1.15
   ABEE + 6-hydroxymethyl dihydropterin ⇌ H2O + Dihydropteroate  (cytosol)
   Genes: peg_3482

11. chorismate:L-glutamine aminotransferase, EC 2.6.1.85
   L-Glutamine + Chorismate ⇌ L-Glutamate + ADC  (cytosol)
   Genes: peg_278 or peg_1432 or peg_1057

12. Tetrahydrofolate:L-glutamate gamma-ligase (ADP-forming), EC 6.3.2.17
   L-Glutamate + Tetrahydrofolate + ATP → Phosphate + THF-L-glutamate + H+ + ADP  (cytosol)
   Genes: peg_2027

13. 4-amino-4-deoxychorismate pyruvate-lyase, EC 4.1.3.38
   ADC → ABEE + H+ + Pyruvate  (cytosol)
   Genes: peg_1892

Genes: peg_1547, peg_1892, peg_2924, peg_602, peg_2027, peg_278, peg_1432, peg_1057, peg_3482, peg_981